Sialic Acid Metabolism in Helicobacter pylori 26695
Subsystem of Helicobacter_pylori_26695_SEED_model (yw595/SEED), a genome-scale metabolic model of Helicobacter pylori 26695. It holds 3 reactions and 2 genes.

reaction | equation | compartment | EC | gene rule | PMID
rxn03638: Acetyl-CoA:D-glucosamine-1-phosphate N-acetyltransferase | Acetyl-CoA + D-Glucosamine1-phosphate -> CoA + H+ + N-Acetyl-D-glucosamine1-phosphate | cytosol | 2.3.1.4 | peg.675 | -
rxn00293: UTP:N-acetyl-alpha-D-glucosamine-1-phosphate uridylyltransferase | UTP + N-Acetyl-D-glucosamine1-phosphate <-> PPi + UDP-N-acetylglucosamine | cytosol | 2.7.7.23 | peg.675 | -
rxn01485: D-Glucosamine 1-phosphate 1,6-phosphomutase | D-Glucosamine1-phosphate <-> D-Glucosamine phosphate | cytosol | 5.4.2.2 | peg.73 | -

Genes: peg.675, peg.73